# Base excision repair - Bifidobacterium dentium JCM 1195 = DSM 20436
KEGG pathway bdn03410
Organism: Bifidobacterium dentium JCM 1195 = DSM 20436 (Prokaryotes > Bacteria > Actinomycetota > Bifidobacterium)
The steps and any description are KEGG's general ones. This genome's genes are matched to them by orthology.
Class: Genetic Information Processing > Replication and repair

## Genes
  BBDE_1860: endonuclease III [K10773; EC 3.2.2.-, 4.2.99.18]
  BBDE_0737: uracil-DNA glycosylase [K03648; EC 3.2.2.27]
  BBDE_1689: putative adenine glycosylase [K03575; EC 3.2.2.31]
  BBDE_1550: conserved hypothetical protein [K03652; EC 3.2.2.21]
  BBDE_1414: putative exodeoxyribonuclease [K01142; EC 3.1.11.2]
  BBDE_1268: DNA ligase [K01972; EC 6.5.1.2]
